Folate Metabolism in an organism or community that the file does not name
Subsystem of H. lacustris strain nies (asaldivar93/haematococcus_lacustris), a genome-scale metabolic model of an organism or community that the file does not name. It holds 7 reactions and 6 genes.
The model file names no subsystems; reactions are grouped by the subsystem or pathway that their identifiers have in BiGG, VMH, KEGG or MetaCyc, so a group may be only a fragment of its pathway.

- 2-Amino-4-hydroxy-6-hydroxymethyl-7,8-dihydropteridine + ATP -> 2-Amino-7,8-dihydro-4-hydroxy-6-(diphosphooxymethyl)pteridine + AMP in the cytoplasm. ATP:2-amino-4-hydroxy-6-hydroxymethyl-7,8-dihydropteridine 6'-pyrophosphotransferase, encoded by KAJ9526353.1. MetaNetX MNXR138523.
- 2-Amino-7,8-dihydro-4-hydroxy-6-(diphosphooxymethyl)pteridine + 4-Aminobenzoate -> Dihydropteroate + H+ + Diphosphate in the cytoplasm. 2-Amino-4-hydroxy-6-hydroxymethyl-7,8-dihydropteridine-diphosphate:4-aminobenzoate 2-amino-4-hydroxydihydropteridine-6-methenyltransferase (EC 2.5.1.15), encoded by KAJ9526353.1. MetaNetX MNXR143108.
- Folate + H+ + NADPH -> 7,8-Dihydrofolate + NADP+ in the cytoplasm. Folate reductase (EC 1.5.1.3), encoded by KAJ9506791.1. Rhea 31103; MetaNetX MNXR97400.
- 10-Formyltetrahydrofolate + H2O + NADP+ -> CO2 + H+ + NADPH + 5,6,7,8-Tetrahydrofolate in the cytoplasm. 10-formyltetrahydrofolate:NADP+ oxidoreductase (EC 1.5.1.6), encoded by KAJ9528287.1. Rhea 10180; MetaNetX MNXR99670.
- ATP + Formate + 5,6,7,8-Tetrahydrofolate -> 10-Formyltetrahydrofolate + ADP + Phosphate in the cytoplasm. Formate--tetrahydrofolate ligase, encoded by KAJ9505576.1.
- 10-Formyltetrahydrofolate + H2O -> Formate + H+ + 5,6,7,8-Tetrahydrofolate in the cytoplasm. Formyltetrahydrofolate deformylase (EC 3.5.1.10), encoded by KAJ9508574.1.
- ATP + L-Glutamate + 5,6,7,8-Tetrahydrofolate -> ADP + Phosphate + Tetrahydrofolyl-[Glu](2) in the cytoplasm. Tetrahydrofolate:L-glutamate gamma-ligase (ADP-forming) (EC 6.3.2.17), encoded by KAJ9510738.1. MetaNetX MNXR143412.

Genes: KAJ9528287.1, KAJ9505576.1, KAJ9526353.1, KAJ9510738.1, KAJ9508574.1, KAJ9506791.1